# De Novo Triacylglycerol Biosynthesis TG(15:0/24:1(15Z)/20:3(8Z,11Z,14Z)) (SMP0032728, PW033628)

Organism: Homo sapiens
Category: Metabolite Pathway / Metabolic

## Description
A triglyceride (TG, triacylglycerol, TAG, or triacylglyceride) is an ester derived from glycerol and three fatty acids. Triglycerides are the main constituents of body fat in humans and other animals, as well as vegetable fat. They are also present in the blood to enable the bidirectional transference of adipose fat and blood glucose from the liver, and are a major component of human skin oils. (Wikipedia) De novo biosynthesis of triglycerides is also known as the phosphatidic acid pathway, and it is mainly associated with the liver and adipose tissue. All membrane-localized enzymes are coloured dark green in the image. First, dihydroxyacetone phosphate (or glycerone phosphate) from glycolysis is used by the cytosolic enzyme glycerol-3-phosphate dehydrogenase [NAD(+)] to synthesize sn-glycerol 3-phosphate. Second, the mitochondrial outer membrane enzyme glycerol-3-phosphate acyltransferase esterifies an acyl-group to the sn-1 position of sn-glycerol 3-phosphate to form 1-acyl-sn-glycerol 3-phosphate (lysophosphatidic acid or LPA). The next three steps are localized to the endoplasmic reticulum membrane. The enzyme 1-acyl-sn-glycerol-3-phosphate acyltransferase converts LPA into phosphatidic acid (1,2-diacyl-sn-glycerol 3-phosphate) by esterifying an acyl-group to the sn-2 position of the glycerol backbone. Next, magnesium-dependent phosphatidate phosphatase catalyzes the conversion of phosphatidic acid into diacylglycerol. Last, the enzyme diacylglycerol O-acyltransferase synthesizes triacylglycerol from diacylglycerol and a fatty acyl-CoA.

## Reactions and transport
1. NADH + Dihydroxyacetone phosphate + Hydrogen Ion => NAD + Glycerol 3-phosphate; catalysed by Glycerol-3-phosphate dehydrogenase [NAD(+)], cytoplasmic (GPD1)
2. Pentadecanoyl-CoA + Glycerol 3-phosphate => Coenzyme A + LPA(15:0/0:0); catalysed by Glycerol-3-phosphate acyltransferase 1, mitochondrial (GPAM)
3. Nervonoyl-CoA + LPA(15:0/0:0) => Coenzyme A + PA(15:0/24:1(15Z)); catalysed by 1-acyl-sn-glycerol-3-phosphate acyltransferase alpha (AGPAT1)
4. Water + PA(15:0/24:1(15Z)) => DG(15:0/24:1(15Z)/0:0) + Phosphate; catalysed by Phosphatidate phosphatase LPIN1 (LPIN1)
5. DG(15:0/24:1(15Z)/0:0) + Dihomo-gamma-Linolenoyl-CoA => Coenzyme A + TG(15:0/24:1(15Z)/20:3(8Z,11Z,14Z)); catalysed by Diacylglycerol O-acyltransferase 1 (DGAT1)

## Linked pathways
Glycolysis via Dihydroxyacetone phosphate

## Proteins
Glycerol-3-phosphate acyltransferase 1, mitochondrial (GPAM, Q9HCL2); Glycerol-3-phosphate dehydrogenase [NAD(+)], cytoplasmic (GPD1, P21695); 1-acyl-sn-glycerol-3-phosphate acyltransferase alpha (AGPAT1, Q99943); Diacylglycerol O-acyltransferase 1 (DGAT1, O75907); Phosphatidate phosphatase LPIN1 (LPIN1, Q14693)

## Metabolites
Coenzyme A; DG(15:0/24:1(15Z)/0:0); Dihomo-gamma-Linolenoyl-CoA; Dihydroxyacetone phosphate; Glycerol 3-phosphate; Hydrogen Ion; LPA(15:0/0:0); NAD; NADH; Nervonoyl-CoA; PA(15:0/24:1(15Z)); Pentadecanoyl-CoA; Phosphate; TG(15:0/24:1(15Z)/20:3(8Z,11Z,14Z)); Water

## References
PMID 18238778, PMID 21873652, PMID 16214399, PMID 8944226, PMID 24549054, PMID 7772607, PMID 14702039, PMID 17974005